A KEGG organism pathway
Organism: Pseudomonas sp. HN11 (Prokaryotes > Bacteria > other Gammaproteobacteria > Pseudomonas)
The steps and any description are KEGG's general ones. This genome's genes are matched to them by orthology.
Only part of this genome's gene assignments is listed here.

[Reactions]
* 5-Dehydro-4-deoxy-D-glucarate <=> 2,5-Dioxopentanoate. 5-Dehydro-4-deoxy-D-glucarate <=> 2,5-Dioxopentanoate + H2O + CO2 (R02279, EC 4.2.1.41). Catalysed by 5-dehydro-4-deoxyglucarate dehydratase: kdgD (LVW35_04230).
* D-Galactarate <=> 5-Dehydro-4-deoxy-D-glucarate. D-Galactarate <=> 5-Dehydro-4-deoxy-D-glucarate + H2O (R05608, EC 4.2.1.42). Catalysed by galactarate dehydratase: garD (LVW35_04245).

The pathway described above: Ascorbate and aldarate metabolism - Pseudomonas sp. HN11
KEGG pathway pshn00053
Class: Metabolism > Carbohydrate metabolism
